One subsystem of Path2Models BMID000000140975, a genome-scale metabolic model of Thermosynechococcus elongatus (strain BP-1): 1 reaction and 1 gene.
The model assigns no subsystems; reactions are grouped by the KEGG pathway of their KEGG reaction, so a group may be only a fragment of its pathway. Arrows are two-way because the pipeline did not curate directions.

reaction | equation | compartment | EC | gene rule | PMID
acetaldehyde:NAD+ oxidoreductase (CoA-acetylating) | H(+) + NADH(2-) + acetyl-CoA(4-) ⇌ CoA + acetaldehyde + NAD(+) | intracellular | 1.2.1.10 | tlr0227 | -

Subsystem: Xylene degradation